A KEGG organism pathway
Organism: Bordetella parapertussis 12822 (Prokaryotes > Bacteria > Betaproteobacteria > Bordetella)
Derived from the reference map by orthology, which does not show that the pathway is active here.

Reaction sequence 1:
Step 1: D-Fructose 6-phosphate => D-Glucosamine 6-phosphate. L-Glutamine + D-Fructose 6-phosphate <=> L-Glutamate + D-Glucosamine 6-phosphate (R00768, EC 2.6.1.16). Catalysed by glutamine---fructose-6-phosphate transaminase (isomerizing): glmS (BPP4214).
Step 2: D-Glucosamine 6-phosphate => alpha-D-Glucosamine 1-phosphate. alpha-D-Glucosamine 1-phosphate <=> D-Glucosamine 6-phosphate (R02060, EC 5.4.2.10). Catalysed by phosphoglucosamine mutase: mrsA (BPP2069).
Step 3: alpha-D-Glucosamine 1-phosphate => N-Acetyl-alpha-D-glucosamine 1-phosphate. Acetyl-CoA + alpha-D-Glucosamine 1-phosphate <=> CoA + N-Acetyl-alpha-D-glucosamine 1-phosphate (R05332, EC 2.3.1.157). Catalysed by bifunctional UDP-N-acetylglucosamine pyrophosphorylase / glucosamine-1-phosphate N-acetyltransferase: glmU (BPP4229).
Step 4: N-Acetyl-alpha-D-glucosamine 1-phosphate => UDP-N-acetyl-alpha-D-glucosamine. UTP + N-Acetyl-alpha-D-glucosamine 1-phosphate <=> Diphosphate + UDP-N-acetyl-alpha-D-glucosamine (R00416, EC 2.7.7.23). Catalysed by bifunctional UDP-N-acetylglucosamine pyrophosphorylase / glucosamine-1-phosphate N-acetyltransferase: glmU.
Step 5: UDP-N-acetyl-alpha-D-glucosamine => UDP-N-acetyl-3-(1-carboxyvinyl)-D-glucosamine. Phosphoenolpyruvate + UDP-N-acetyl-alpha-D-glucosamine <=> UDP-N-acetyl-3-(1-carboxyvinyl)-D-glucosamine + Orthophosphate (R00660, EC 2.5.1.7). Catalysed by UDP-N-acetylglucosamine 1-carboxyvinyltransferase: BPP2157, murA (BPP4265).
Step 6: UDP-N-acetyl-3-(1-carboxyvinyl)-D-glucosamine => UDP-N-acetylmuramate. UDP-N-acetylmuramate + NAD+ <=> UDP-N-acetyl-3-(1-carboxyvinyl)-D-glucosamine + NADH + H+ (R03191, EC 1.3.1.98). Catalysed by UDP-N-acetylmuramate dehydrogenase: murB (BPP3497). Alternatively: UDP-N-acetylmuramate + NADP+ <=> UDP-N-acetyl-3-(1-carboxyvinyl)-D-glucosamine + NADPH + H+ (R03192, EC 1.3.1.98). Catalysed by UDP-N-acetylmuramate dehydrogenase: murB.

Reaction sequence 2:
Step 1: Sedoheptulose 7-phosphate <=> D-glycero-beta-D-manno-Heptose 7-phosphate (R05645, EC 5.3.1.28). Catalysed by D-sedoheptulose 7-phosphate isomerase: BPP4043.
Step 2: D-glycero-beta-D-manno-Heptose 7-phosphate => D-glycero-beta-D-manno-Heptose 1,7-bisphosphate. ATP + D-glycero-beta-D-manno-Heptose 7-phosphate <=> ADP + D-glycero-beta-D-manno-Heptose 1,7-bisphosphate (R05646, EC 2.7.1.167). Catalysed by D-glycero-beta-D-manno-heptose-7-phosphate kinase: rfaE (BPP3124).
Step 3: D-glycero-beta-D-manno-Heptose 1,7-bisphosphate => D-glycero-beta-D-manno-Heptose 1-phosphate. D-glycero-beta-D-manno-Heptose 1,7-bisphosphate + H2O <=> D-glycero-beta-D-manno-Heptose 1-phosphate + Orthophosphate (R05647, EC 3.1.3.82). Catalysed by D-glycero-D-manno-heptose 1,7-bisphosphate phosphatase: BPP3656.
Step 4: D-glycero-beta-D-manno-Heptose 1-phosphate => ADP-D-glycero-beta-D-manno-heptose. ATP + D-glycero-beta-D-manno-Heptose 1-phosphate <=> Diphosphate + ADP-D-glycero-beta-D-manno-heptose (R05644, EC 2.7.7.70). Catalysed by D-glycero-beta-D-manno-heptose 1-phosphate adenylyltransferase: BPP3990.
Step 5: ADP-D-glycero-beta-D-manno-heptose <=> ADP-L-glycero-beta-D-manno-heptose (R05176, EC 5.1.3.20). Catalysed by ADP-L-glycero-D-manno-heptose 6-epimerase: rfaD (BPP3123).

Reaction sequence 3:
Step 1: UDP-N-acetyl-alpha-D-glucosamine => UDP-N-acetyl-2-amino-2-deoxy-D-glucuronate. UDP-N-acetyl-alpha-D-glucosamine + 2 NAD+ + H2O <=> UDP-N-acetyl-2-amino-2-deoxy-D-glucuronate + 2 NADH + 2 H+ (R00421, EC 1.1.1.136). Catalysed by UDP-N-acetyl-D-glucosamine/UDP-N-acetyl-D-galactosamine dehydrogenase: wbpO (BPP0791), wbpO (BPP2957).
Step 2: UDP-N-acetyl-2-amino-2-deoxy-D-glucuronate => UDP-2-acetamido-2-deoxy-alpha-D-ribo-hex-3-uluronate. UDP-N-acetyl-2-amino-2-deoxy-D-glucuronate + NAD+ <=> UDP-2-acetamido-2-deoxy-alpha-D-ribo-hex-3-uluronate + NADH + H+ (R10140, EC 1.1.1.335). Catalysed by UDP-N-acetyl-2-amino-2-deoxyglucuronate dehydrogenase: bplA (BPP0155).
Step 3: UDP-2-acetamido-2-deoxy-alpha-D-ribo-hex-3-uluronate => UDP-2-acetamido-3-amino-2,3-dideoxy-alpha-D-glucuronate. UDP-2-acetamido-2-deoxy-alpha-D-ribo-hex-3-uluronate + L-Glutamate <=> UDP-2-acetamido-3-amino-2,3-dideoxy-alpha-D-glucuronate + 2-Oxoglutarate (R10141, EC 2.6.1.98). Catalysed by UDP-2-acetamido-2-deoxy-ribo-hexuluronate aminotransferase: bplC (BPP0153).
Step 4: UDP-2-acetamido-3-amino-2,3-dideoxy-alpha-D-glucuronate => UDP-2,3-diacetamido-2,3-dideoxy-alpha-D-glucuronate. Acetyl-CoA + UDP-2-acetamido-3-amino-2,3-dideoxy-alpha-D-glucuronate <=> CoA + UDP-2,3-diacetamido-2,3-dideoxy-alpha-D-glucuronate (R10100, EC 2.3.1.201). Catalysed by UDP-2-acetamido-3-amino-2,3-dideoxy-glucuronate N-acetyltransferase: bplB (BPP0154).
Step 5: UDP-2,3-diacetamido-2,3-dideoxy-alpha-D-glucuronate <=> UDP-2,3-diacetamido-2,3-dideoxy-alpha-D-mannuronate (R09600, EC 5.1.3.23). Catalysed by UDP-GlcNAc3NAcA epimerase: bplD (BPP0152).

Reaction sequence 4:
Step 1: D-Ribulose 5-phosphate => D-Arabinose 5-phosphate. D-Arabinose 5-phosphate <=> D-Ribulose 5-phosphate (R01530, EC 5.3.1.13). Catalysed by arabinose-5-phosphate isomerase: BPP4028.
Step 2: D-Arabinose 5-phosphate => 3-Deoxy-D-manno-octulosonate 8-phosphate. 3-Deoxy-D-manno-octulosonate 8-phosphate + Orthophosphate <=> Phosphoenolpyruvate + D-Arabinose 5-phosphate + H2O (R03254, EC 2.5.1.55). Catalysed by 2-dehydro-3-deoxyphosphooctonate aldolase (KDO 8-P synthase): kdsA (BPP3254).
Step 3: 3-Deoxy-D-manno-octulosonate 8-phosphate => 3-Deoxy-D-manno-octulosonate. 3-Deoxy-D-manno-octulosonate 8-phosphate + H2O <=> 3-Deoxy-D-manno-octulosonate + Orthophosphate (R03350, EC 3.1.3.45). Catalysed by 3-deoxy-D-manno-octulosonate 8-phosphate phosphatase (KDO 8-P phosphatase): BPP4029.
Step 4: 3-Deoxy-D-manno-octulosonate => CMP-3-deoxy-D-manno-octulosonate. CTP + 3-Deoxy-D-manno-octulosonate <=> Diphosphate + CMP-3-deoxy-D-manno-octulosonate (R03351, EC 2.7.7.38). Catalysed by 3-deoxy-manno-octulosonate cytidylyltransferase (CMP-KDO synthetase): BPP2561.

Reaction sequence 5:
Step 1: UDP-N-acetyl-alpha-D-glucosamine => UDP-N-acetyl-2-amino-2-deoxy-D-glucuronate. Reaction R00421 (wbpO), as in step 1 of reaction sequence 3.
Step 2: UDP-N-acetyl-2-amino-2-deoxy-D-glucuronate <=> UDP-N-acetyl-D-galactosaminuronic acid (R08706, EC 5.1.3.45). Catalysed by UDP-N-acetylglucosamine/UDP-N-acetyl-alpha-D-glucosaminouronate 4-epimerase: BPP0792, wbpP (BPP2956).
Step 3: From the substrate of step 1: UDP-N-acetyl-alpha-D-glucosamine <=> UDP-N-acetyl-D-galactosamine (R00418, EC 5.1.3.7). Catalysed by UDP-N-acetylglucosamine/UDP-N-acetyl-alpha-D-glucosaminouronate 4-epimerase: BPP0792, wbpP.
Step 4: UDP-N-acetyl-D-galactosamine => UDP-N-acetyl-D-galactosaminuronic acid. UDP-N-acetyl-D-galactosamine + 2 NAD+ + H2O <=> UDP-N-acetyl-D-galactosaminuronic acid + 2 NADH + 2 H+ (R06894, EC 1.1.1.-). Catalysed by UDP-N-acetyl-D-glucosamine/UDP-N-acetyl-D-galactosamine dehydrogenase: wbpO.

Reaction sequence 6:
Step 1: 1,6-Anhydro-N-acetyl-beta-muramate => N-Acetylmuramic acid 6-phosphate. ATP + 1,6-Anhydro-N-acetyl-beta-muramate + H2O <=> ADP + N-Acetylmuramic acid 6-phosphate (R12755, EC 2.7.1.170). Catalysed by anhydro-N-acetylmuramic acid kinase: BPP3879.
Step 2: N-Acetylmuramic acid 6-phosphate => N-Acetylmuramate. N-Acetylmuramic acid 6-phosphate + H2O <=> N-Acetylmuramate + Orthophosphate (R11785, EC 3.1.3.105). Catalysed by N-acetyl-D-muramate 6-phosphate phosphatase: BPP3137.
Step 3: N-Acetylmuramate => N-Acetylmuramic acid alpha-1-phosphate. N-Acetylmuramate + ATP <=> N-Acetylmuramic acid alpha-1-phosphate + ADP (R11024, EC 2.7.1.221). Catalysed by N-acetylmuramate 1-kinase: BPP3668.
Step 4: N-Acetylmuramic acid alpha-1-phosphate => UDP-N-acetylmuramate. N-Acetylmuramic acid alpha-1-phosphate + UTP <=> UDP-N-acetylmuramate + Diphosphate (R11025, EC 2.7.7.99). Catalysed by N-acetyl-alpha-D-muramate 1-phosphate uridylyltransferase: BPP3669.

Reaction sequence 7 (genes listed for only part of it):
Step 1: D-Glucose 1-phosphate => dTDP-glucose. Reaction R02328. No gene is listed for this step.
Step 2: dTDP-glucose => dTDP-4-oxo-6-deoxy-D-glucose. dTDP-glucose <=> dTDP-4-oxo-6-deoxy-D-glucose + H2O (R06513, EC 4.2.1.46). Catalysed by dTDP-glucose 4,6-dehydratase: rfbB (BPP0173).
Step 3: dTDP-4-oxo-6-deoxy-D-glucose <=> dTDP-4-dehydro-beta-L-rhamnose (R06514, EC 5.1.3.13). Catalysed by dTDP-4-dehydrorhamnose 3,5-epimerase: rfbC (BPP0171).
Step 4: dTDP-4-dehydro-beta-L-rhamnose => dTDP-L-rhamnose. dTDP-L-rhamnose + NADP+ <=> dTDP-4-dehydro-beta-L-rhamnose + NADPH + H+ (R02777, EC 1.1.1.133). Catalysed by dTDP-4-dehydrorhamnose reductase: rfbD (BPP0172).

Reaction sequence 8 (genes listed for only part of it):
Step 1: alpha-D-Glucose => alpha-D-Glucose 6-phosphate. Reaction R01786 or R02189. No gene is listed for this step.
Step 2: alpha-D-Glucose 6-phosphate => D-Glucose 1-phosphate. D-Glucose 1-phosphate <=> alpha-D-Glucose 6-phosphate (R00959, EC 5.4.2.2). Catalysed by phosphomannomutase / phosphoglucomutase: pgm (BPP0800), pgm (BPP2349).
Step 3: D-Glucose 1-phosphate => UDP-glucose. UTP + D-Glucose 1-phosphate <=> Diphosphate + UDP-glucose (R00289, EC 2.7.7.9). Catalysed by UTP--glucose-1-phosphate uridylyltransferase: BPP3556.

Reaction sequence 9 (genes listed for only part of it):
Step 1: Sedoheptulose 7-phosphate <=> D-glycero-alpha-D-manno-Heptose 7-phosphate (R09769, EC 5.3.1.28). Catalysed by D-sedoheptulose 7-phosphate isomerase: BPP4043.
Step 2: D-glycero-alpha-D-manno-Heptose 7-phosphate => D-glycero-alpha-D-manno-Heptose 1,7-bisphosphate. Reaction R09770. No gene is listed for this step.
Step 3: D-glycero-alpha-D-manno-Heptose 1,7-bisphosphate => D-glycero-alpha-D-manno-Heptose 1-phosphate. D-glycero-alpha-D-manno-Heptose 1,7-bisphosphate + H2O <=> D-glycero-alpha-D-manno-Heptose 1-phosphate + Orthophosphate (R09771, EC 3.1.3.83). Catalysed by D-glycero-D-manno-heptose 1,7-bisphosphate phosphatase: BPP3656.
Step 4: D-glycero-alpha-D-manno-Heptose 1-phosphate => GDP-D-glycero-alpha-D-manno-heptose. Reaction R09772. No gene is listed for this step.

Further reactions:
  UDP-N-acetyl-alpha-D-glucosamine => UDP-2-acetamido-4-dehydro-2,6-dideoxyglucose. UDP-N-acetyl-alpha-D-glucosamine <=> UDP-2-acetamido-4-dehydro-2,6-dideoxyglucose + H2O (R10266, EC 4.2.1.135). Catalysed by UDP-N-acetylglucosamine 4,6-dehydratase: bplL (BPP0145).
  CDP-4-dehydro-6-deoxy-D-glucose => CDP-4-dehydro-3,6-dideoxy-D-glucose. CDP-4-dehydro-3,6-dideoxy-D-glucose + NAD+ + H2O <=> CDP-4-dehydro-6-deoxy-D-glucose + NADH + H+ (R03391, EC 1.17.1.1). Catalysed by CDP-4-dehydro-6-deoxyglucose reductase, E3: ascD (BPP1900), BPP4171.
  CDP-4-dehydro-6-deoxy-D-glucose => CDP-4-dehydro-3,6-dideoxy-D-glucose. CDP-4-dehydro-3,6-dideoxy-D-glucose + NADP+ + H2O <=> CDP-4-dehydro-6-deoxy-D-glucose + NADPH + H+ (R03392, EC 1.17.1.1). Catalysed by CDP-4-dehydro-6-deoxyglucose reductase, E3: ascD, BPP4171.
  D-Mannose 6-phosphate <=> D-Mannose 1-phosphate (R01818, EC 5.4.2.8). Catalysed by phosphomannomutase / phosphoglucomutase: pgm.
  UDP-glucose => UDP-glucuronate. UDP-glucose + H2O + 2 NAD+ <=> UDP-glucuronate + 2 NADH + 2 H+ (R00286, EC 1.1.1.22). Catalysed by UDPglucose 6-dehydrogenase: rkpK (BPP4227).
  UDP-glucose <=> UDP-alpha-D-galactose (R00291, EC 5.1.3.2). Catalysed by UDP-glucose 4-epimerase: wbmH (BPP0137), wbmG (BPP0138), BPP3524.
  alpha-D-Glucose 6-phosphate <=> D-Fructose 6-phosphate (R13199, EC 5.3.1.9). Catalysed by glucose-6-phosphate isomerase: pgi (BPP0799), pgi (BPP2350).
  N-Acetyl-D-glucosamine => N-Acetyl-alpha-D-glucosamine 1-phosphate. N-Acetyl-D-glucosamine + ATP <=> N-Acetyl-alpha-D-glucosamine 1-phosphate + ADP (R08968, EC 2.7.1.162, 2.7.1.-). Catalysed by N-acetylmuramate 1-kinase: BPP3668.

The pathway described above: Biosynthesis of nucleotide sugars - Bordetella parapertussis 12822
KEGG pathway bpa01250
Class: Pathway map

Modules complete in this genome:
  CMP-KDO biosynthesis, ribulose-5P => CMP-KDO (M00063)
  ADP-LDmanHep biosynthesis, sedoheptulose-7P => ADP-LDmanHep (M00064)
  UDP-GlcNAc biosynthesis, prokaryotes, Fru-6P => UDP-GlcNAc (M00909)
  UDP-MurNAc biosynthesis, Fru-6P => UDP-MurNAc (M00995)
  UDP-GalNAcA biosynthesis, UDP-GlcNAc => UDP-GalNAcA (M01036)
  UDP-ManNAc3NAcA biosynthesis, UDP-GlcNAc => UDP-ManNAc3NAcA (M01035)
  UDP-MurNAc biosynthesis, anhMurNAc => UDP-MurNAc (M00996)
